One subsystem of Glutamicibacter_sp_S15_bc15_testmultiplegenomes (TheMEMOLab/SalmonMicrobialGenomeAtlas_SMGA), a genome-scale metabolic model of an organism or community that the file does not name: 30 reactions and 2 genes.

- D-Arabinose 5-phosphate + H2O + Phosphoenolpyruvate <=> 3-Deoxy-D-manno-octulosonate 8-phosphate + phosphate in the cytosol. 3-deoxy-D-manno-octulosonic-acid 8-phosphate synthease, reversible, no gene assigned.
- H2O + 3-Deoxy-D-manno-octulosonate 8-phosphate => 3-Deoxy-D-manno-2-octulosonate + phosphate in the cytosol. 3-deoxy-manno-octulosonate-8-phosphatase (EC 3.1.3.45), encoded by Glutamicibacter_sp._S15_bc15__testmultiplegenomes.RAST.CDS.482.
- CTP + 3-Deoxy-D-manno-2-octulosonate => CMP-3-deoxy-D-manno-octulosonate + Diphosphate in the cytosol. 3-deoxy-manno-octulosonate cytidylyltransferase (EC 2.7.7.38), no gene assigned.
- CMP-3-deoxy-D-manno-octulosonate + KDO-lipid IV(A) <=> CMP + H+ + KDO(2)-lipid IV(A) in the cytosol. 3-deoxy-D-manno-octulosonic acid transferase, no gene assigned.
- Dodecanoyl-ACP (n-C12:0ACP) + KDO(2)-lipid IV(A) => acyl carrier protein + KDO(2)-lipid IV(A) with laurate in the cytosol. Endotoxin Synthesis (lauroyl transferase) (EC 2.3.1.241), no gene assigned.
- KDO(2)-lipid IV(A) with laurate + Myristoyl-ACP (n-C14:0ACP) => acyl carrier protein + KDO(2)-lipid (A) in the cytosol. Endotoxin Synthesis (myristoyl transferase) (EC 2.3.1.243), no gene assigned.
- ADP-L-glycero-D-manno-heptose + KDO(2)-lipid (A) => ADP + H+ + heptosyl-kdo2-lipidA in the cytosol. heptosyltransferase I (LPS core synthesis) (EC 2.4), no gene assigned.
- ADP-L-glycero-D-manno-heptose + heptosyl-kdo2-lipidA => ADP + H+ + heptosyl-heptosyl-kdo2-lipidA in the cytosol. heptosyltransferase II (LPS core synthesis) (EC 2), no gene assigned.
- ATP + heptosyl-heptosyl-kdo2-lipidA => ADP + H+ + phospho-heptosyl-heptosyl-kdo2-lipidA in the cytosol. LPS heptose kinase I (LPS core synthesis), no gene assigned.
- ADP-L-glycero-D-manno-heptose + phospho-heptosyl-heptosyl-kdo2-lipidA => ADP + H+ + heptosyl-phospho-heptosyl-heptosyl-kdo2-lipidA in the cytosol. heptosyltransferase III (LPS core synthesis), no gene assigned.
- ATP + heptosyl-phospho-heptosyl-heptosyl-kdo2-lipidA => ADP + H+ + phospho-heptosyl-phospho-heptosyl-heptosyl-kdo2-lipidA in the cytosol. LPS heptose kinase II (LPS core synthesis), no gene assigned.
- CMP-3-deoxy-D-manno-octulosonate + phospho-heptosyl-phospho-heptosyl-heptosyl-kdo2-lipidA => CMP + H+ + kdo-phospho-heptosyl-phospho-heptosyl-heptosyl-kdo2-lipidA in the cytosol. 3-deoxy-D-manno-octulosonic acid transferase III (LPS core biosynthesis), no gene assigned.
- dTDP-L-rhamnose + kdo-phospho-heptosyl-phospho-heptosyl-heptosyl-kdo2-lipidA => dTDP + H+ + inner core oligosaccharide lipid A (E coli) in the cytosol. rhamnosyltransferase I (LPS core biosynthesis), no gene assigned.
- inner core oligosaccharide lipid A (E coli) + UDPglucose => glucosyl-inner core oligosaccharide lipid A + H+ + UDP in the cytosol. glucosyltransferase I (LPS core synthesis), no gene assigned.
- glucosyl-inner core oligosaccharide lipid A + UDPglucose => galactosyl-glucosyl-inner core oligosaccharide lipid A + H+ + UDP in the cytosol. galactosyltransferase I (LPS core synthesis), no gene assigned.
- galactosyl-glucosyl-inner core oligosaccharide lipid A + UDPglucose => glucosyl-galactosyl-glucosyl-inner core oligosaccharide lipid A + H+ + UDP in the cytosol. glucosyltransferase II (LPS core synthesis), no gene assigned.
- glucosyl-galactosyl-glucosyl-inner core oligosaccharide lipid A + UDPglucose => glucosyl-glucosyl-galactosyl-glucosyl-inner core oligosaccharide lipid A + H+ + UDP in the cytosol. glucosyltransferase III (LPS core synthesis), no gene assigned.
- ADP-L-glycero-D-manno-heptose + glucosyl-glucosyl-galactosyl-glucosyl-inner core oligosaccharide lipid A => ADP + core oligosaccharide lipid A + H+ in the cytosol. heptosyltransferase IV (LPS core synthesis) (EC 2.4.1.56), no gene assigned.
- CMP-3-deoxy-D-manno-octulosonate + 2,3,23-Tetrakis(beta-hydroxymyristoyl)-D-glucosaminyl-1,6-beta-D-glucosamine 1,4-bisphosphate => CMP + H+ + KDO-lipid IV(A) in the cytosol. 3-deoxy-D-manno-octulosonic acid transferase (EC 2.4.99.12), no gene assigned.
- Sedoheptulose 7-phosphate <=> D-Glycero-D-manno-heptose 7-phosphate in the cytosol. sedoheptulose 7-phosphate isomerase (reversible), no gene assigned.
- ATP + D-Glycero-D-manno-heptose 7-phosphate => ADP + D-Glycero-D-manno-heptose 1,7-bisphosphate + H+ in the cytosol. D-glycero-D-manno-heptose 7-phosphate kinase, no gene assigned.
- D-Glycero-D-manno-heptose 1,7-bisphosphate + H2O => D-Glycero-D-manno-heptose 1-phosphate + phosphate in the cytosol. D-glycero-D-manno-heptose 1,7-bisphosphate phosphatase, no gene assigned.
- ATP + D-Glycero-D-manno-heptose 1-phosphate + H+ => ADP-D-glycero-D-manno-heptose + Diphosphate in the cytosol. D-glycero-D-manno-hepose 1-phosphate adenyltransferase (EC 2.7.7.70), no gene assigned.
- ADP-D-glycero-D-manno-heptose => ADP-L-glycero-D-manno-heptose in the cytosol. ADP-D-glycero-D-manno-heptose epimerase (EC 5.1.3.20), no gene assigned.
- dTDP-4-dehydro-6-deoxy-L-mannose(2-) + H+ + NADPH <=> dTDP-L-rhamnose + NADP+ in the cytosol. dTDP-4-dehydrorhamnose reductase, reversible, encoded by Glutamicibacter_sp._S15_bc15__testmultiplegenomes.RAST.CDS.2104.
- H2O + UDP-3-O-(3-hydroxytetradecanoyl)-N-acetylglucosamine => Acetate + UDP-3-O-(3-hydroxytetradecanoyl)-D-glucosamine in the cytosol. UDP-3-O-acetylglucosamine deacetylase (EC 3.5.1.108), no gene assigned.
- (R)-3-Hydroxytetradecanoyl-[acyl-carrier protein] + UDP-3-O-(3-hydroxytetradecanoyl)-D-glucosamine => acyl carrier protein + H+ + UDP-2,3-bis(3-hydroxytetradecanoyl)glucosamine in the cytosol. UDP-3-O-(3-hydroxymyristoyl)glucosamine acyltransferase (EC 2.3.1.191), no gene assigned.
- 2,3-Bis(3-hydroxytetradecanoyl)-beta-D-glucosaminyl 1-phosphate + UDP-2,3-bis(3-hydroxytetradecanoyl)glucosamine => H+ + Lipid A Disaccharide + UDP in the cytosol. Lipid A disaccaride synthase (EC 2.4.1.182), no gene assigned.
- ATP + Lipid A Disaccharide => ADP + H+ + 2,3,23-Tetrakis(beta-hydroxymyristoyl)-D-glucosaminyl-1,6-beta-D-glucosamine 1,4-bisphosphate in the cytosol. Tetraacyldisaccharide 4kinase (EC 2.7.1.130), no gene assigned.
- H2O + UDP-2,3-bis(3-hydroxytetradecanoyl)glucosamine => 2 H+ + 2,3-Bis(3-hydroxytetradecanoyl)-beta-D-glucosaminyl 1-phosphate + UMP in the cytosol. UDP-sugar hydrolase (EC 3.6.1.54), no gene assigned.

Subsystem: Lipopolysaccharide biosynthesis